EMBL GEMs Scardovia inopinata JCM 12537: Exchange and demand reactions
Organism: Scardovia inopinata JCM 12537
127 reactions.

Boundary reactions, extracellular space, both ways: (S)-Propane-1,2-diol; D-Glucose; H2O; H+; 2-Phosphoglycolate; L-Leucine; L-alanine-D-glutamate-meso-2,6-diaminoheptanedioate; 4-Aminobenzoate; L-Alanine; Chloride; L-alanine-D-glutamate-meso-2,6-diaminoheptanedioate-D-alanine; Dextrin; L-Arabinose; L Arabinitol; Acetaldehyde; Choline; Phosphate; Riboflavin; R Acetoin; Adenosine; Inosine; Ammonium; Adenine; L-Cysteine; D-Alanine; L-Glutamine; Glycine; L-Serine; L-Arginine; Cys-Gly; Maltose; Maltotriose; N-Acetyl-D-glucosamine(anhydrous)N-Acetylmuramic acid; Fe3+; L-Lysine; L-Phenylalanine; Potassium; L-Proline; Beta-Alanine; Benzoate; Calcium; Magnesium; Mn2+; Co2+; Zinc; Succinate; CMP; CO2; Coenzyme A; L-Carnitine; Cytosine; Cu2+; O2; L-Glutamate; Cytidine; Diacetyl; Deoxyadenosine; Decanoate (n-C10:0); Dihydroxyacetone; Deoxyribose; D-Serine; Formaldehyde; Fe2+; Enterochelin; Fe-enterobactin; Folate; D-Gluconate; D-Glucuronate; Beta-1,3/1,4-glucan (Barley, n=6, Glc beta1->3,4 Glc); Beta-1,3/1,4-glucan (Barley, n=4, Glc beta1->3,4 Glc); Glycerol 3-phosphate; D-Glyceraldehyde; Glycine betaine; Glycolate; Glycerol; GMP; Guanosine; Guanine; Hydrogen sulfide; L-Histidine; 4-Hydroxyphenylacetate; Hypoxanthine; L-Isoleucine; Myo-Inositol; Lactose; KDO(2)-lipid (A); Laminaribiose; Maltoheptaose; Two linked disacharide pentapeptide murein units (uncrosslinked, middle of chain); Two disacharide linked murein units, pentapeptide crosslinked tetrapeptide (A2pm->D-ala) (middle of chain); Three disacharide linked murein units (pentapeptide crosslinked tetrapeptide (A2pm->D-ala) tetrapeptide corsslinked tetrapeptide (A2pm->D-ala)) (middle of chain); Two disacharide linked murein units, tetrapeptide corsslinked tetrapeptide (A2pm->D-ala) (middle of chain); Three disacharide linked murein units (tetrapeptide crosslinked tetrapeptide (A2pm->D-ala) & tetrapeptide corsslinked tetrapeptide (A2pm->D-ala)) (middle of chain); Two linked disacharide pentapeptide and tetrapeptide murein units (uncrosslinked, middle of chain); Two linked disacharide tetrapeptide murein units (uncrosslinked, middle of chain); Two linked disacharide tetrapeptide and tripeptide murein units (uncrosslinked, middle of chain); Two linked disacharide pentapeptide and tripeptide murein units (uncrosslinked, middle of chain); L-Methionine; Undecaprenyl-diphospho-N-acetylmuramoyl-(N-acetylglucosamine)-L-ala-D-glu-meso-2,6-diaminopimeloyl-D-ala-D-ala; Nicotinamide; Nitrite; Uridine; Undecaprenyl diphosphate galactose-rhamnose-mannose-abequose-acetyl; Phosphoenolpyruvate; (R)-Pantothenate; Propanal; O-Phospho-L-serine; Pullulan (n=1200 repeat units, alpha-1,4 and alph-1,6 bounds); Sulfate; L-Tryptophan; L-Tyrosine; L-Valine; Raffinose; D-Ribose; Sucrose; L-tartrate; Thiamin; Thymidine; Trehalose; Uracil; Xanthine; Xanthosine; Xylan (4 backbone units, 1 glcur side chain); Xylotriose; D-Xylose; Xylobiose.

Boundary reactions, cytosol, leaves the system: 2-Octaprenyl-6-hydroxyphenol.